# Cysteine and methionine metabolism - Corynebacterium pseudotuberculosis 1/06-A
KEGG pathway cod00270
Organism: Corynebacterium pseudotuberculosis 1/06-A (Prokaryotes > Bacteria > Actinomycetota > Corynebacterium)
The steps and any description are KEGG's general ones. This genome's genes are matched to them by orthology.
Class: Metabolism > Amino acid metabolism

Cysteine biosynthesis, serine => cysteine (module M00021, complete in this genome)
1) L-Serine <=> O-Acetyl-L-serine. L-Serine + Acetyl-CoA <=> O-Acetyl-L-serine + CoA (R00586, EC 2.3.1.30). Catalysed by serine O-acetyltransferase: cysE (Cp106_1656).
2) O-Acetyl-L-serine + Hydrogen sulfide => L-Cysteine. O-Acetyl-L-serine + Hydrogen sulfide <=> L-Cysteine + Acetate (R00897, EC 2.5.1.47). Catalysed by cysteine synthase: cysK (Cp106_1655).

Methionine biosynthesis, aspartate => homoserine => methionine (module M00017, partly present)
1) L-Aspartate => 4-Phospho-L-aspartate. ATP + L-Aspartate <=> ADP + 4-Phospho-L-aspartate (R00480, EC 2.7.2.4). Catalysed by aspartate kinase: lysC (Cp106_0170).
2) 4-Phospho-L-aspartate => L-Aspartate 4-semialdehyde. L-Aspartate 4-semialdehyde + Orthophosphate + NADP+ <=> 4-Phospho-L-aspartate + NADPH + H+ (R02291, EC 1.2.1.11). Catalysed by aspartate-semialdehyde dehydrogenase: asd (Cp106_0172).
3) L-Aspartate 4-semialdehyde <=> L-Homoserine. L-Homoserine + NAD+ <=> L-Aspartate 4-semialdehyde + NADH + H+ (R01773, EC 1.1.1.3). Catalysed by homoserine dehydrogenase: thrA (Cp106_0816). Alternatively: L-Homoserine + NADP+ <=> L-Aspartate 4-semialdehyde + NADPH + H+ (R01775, EC 1.1.1.3). Catalysed by homoserine dehydrogenase: thrA.
4) L-Homoserine <=> O-Succinyl-L-homoserine. Succinyl-CoA + L-Homoserine <=> CoA + O-Succinyl-L-homoserine (R01777, EC 2.3.1.46). Catalysed by homoserine O-acetyltransferase/O-succinyltransferase: metX (Cp106_0439).
5) O-Succinyl-L-homoserine => L-Cystathionine. Reaction R03260. No gene is listed for this step.
6) From the product of step 3: L-Homoserine => O-Phospho-L-homoserine. ATP + L-Homoserine <=> ADP + O-Phospho-L-homoserine (R01771, EC 2.7.1.39). Catalysed by homoserine kinase: thrB (Cp106_0817).
7) O-Phospho-L-homoserine => L-Cystathionine. Reaction R13363. No gene is listed for this step.
8) L-Cystathionine => L-Homocysteine. Reaction R01286. No gene is listed for this step.
9) L-Homocysteine => L-Methionine. Reaction R00946 or R04405. No gene is listed for this step.

Methionine degradation (module M00035, partly present)
1) L-Methionine => S-Adenosyl-L-methionine. Orthophosphate + Diphosphate + S-Adenosyl-L-methionine <=> ATP + L-Methionine + H2O (R00177, EC 2.5.1.6). Catalysed by S-adenosylmethionine synthetase: metK (Cp106_1104).
2) S-Adenosyl-L-methionine => S-Adenosyl-L-homocysteine. Reaction R04858. No gene is listed for this step.
3) S-Adenosyl-L-homocysteine => L-Homocysteine. S-Adenosyl-L-homocysteine + H2O <=> Adenosine + L-Homocysteine (R00192, EC 3.13.2.1). Catalysed by adenosylhomocysteinase: ahcY (Cp106_0503).
4) L-Serine + L-Homocysteine => L-Cystathionine. L-Serine + L-Homocysteine <=> L-Cystathionine + H2O (R01290, EC 4.2.1.22). Catalysed by cystathionine beta-synthase: cbs (Cp106_0603).

Further reactions
- 5'-Methylthioadenosine => S-Methyl-5-thio-D-ribose 1-phosphate. 5'-Methylthioadenosine + Orthophosphate <=> Adenine + S-Methyl-5-thio-D-ribose 1-phosphate (R01402, EC 2.4.2.28). Catalysed by purine-nucleoside/S-methyl-5'-thioadenosine phosphorylase / adenosine deaminase: Cp106_1370.
- L-Homoserine => O-Acetyl-L-homoserine. Acetyl-CoA + L-Homoserine <=> CoA + O-Acetyl-L-homoserine (R01776, EC 2.3.1.31). Catalysed by homoserine O-acetyltransferase/O-succinyltransferase: metX.
- 2-Oxobutanoate <=> (S)-2-Aminobutanoate. (S)-2-Aminobutanoate + 2-Oxoglutarate <=> 2-Oxobutanoate + L-Glutamate (R10991, EC 2.6.1.42). Catalysed by branched-chain amino acid aminotransferase: ilvE (Cp106_1416).
- Mercaptopyruvate => 3-Mercaptolactate. 3-Mercaptolactate + NAD+ <=> Mercaptopyruvate + NADH + H+ (R03104, EC 1.1.1.27). Catalysed by L-lactate dehydrogenase: ldh (Cp106_0295), ldh (Cp106_1948).
- Mercaptopyruvate => Pyruvate. Mercaptopyruvate + Thioredoxin <=> Hydrogen sulfide + Pyruvate + Thioredoxin disulfide (R03105, EC 2.8.1.2). Catalysed by thiosulfate/3-mercaptopyruvate sulfurtransferase: cysA (Cp106_0468), sseB (Cp106_1825).
- L-Serine => Dehydroalanine. L-Serine <=> Dehydroalanine + H2O (R00590, EC 4.3.1.17). Catalysed by L-serine dehydratase: sdaA (Cp106_0357), sdaB (Cp106_1140).
- O-Phospho-L-serine <=> 3-Phosphonooxypyruvate. O-Phospho-L-serine + 2-Oxoglutarate <=> 3-Phosphonooxypyruvate + L-Glutamate (R04173, EC 2.6.1.52). Catalysed by phosphoserine aminotransferase: serC (Cp106_0588).
- 3-Phosphonooxypyruvate <=> 3-Phospho-D-glycerate. 3-Phospho-D-glycerate + NAD+ <=> 3-Phosphonooxypyruvate + NADH + H+ (R01513, EC 1.1.1.95). Catalysed by D-3-phosphoglycerate dehydrogenase / 2-oxoglutarate reductase: serA (Cp106_0881).
- O-Phospho-L-serine => L-Cysteine. O-Phospho-L-serine + Hydrogen sulfide <=> L-Cysteine + Orthophosphate (R07274, EC 2.5.1.47). Catalysed by cysteine synthase: cysK.
- (2R)-3-Sulfolactate <=> 3-Sulfopyruvate. (2R)-3-Sulfolactate + NAD+ <=> 3-Sulfopyruvate + NADH + H+ (R07136, EC 1.1.1.37). Catalysed by malate dehydrogenase: mdh (Cp106_1555).

Modules complete in this genome
- Cysteine biosynthesis, serine => cysteine (M00021)
